One subsystem of MAGs_co_1157 (ParkinsonLab/ChickenGIT_modeling), a genome-scale metabolic model of an organism or community that the file does not name: 27 reactions and 6 genes.

1. 2,5-dioxopentanoate:NADP+ 5-oxidoreductase, EC 1.2.1.3, 1.1.1.70
   H2O + NADP + 2,5-Dioxopentanoate <=> 2 H+ + NADPH + 2-Oxoglutarate  (cytosol)
   Genes: MAGs_co_1157_fna6_9760_11157

2. Acetaldehyde:NAD+ oxidoreductase, EC 1.2.1.5
   H2O + NAD + Acetaldehyde => 2 H+ + NADH + Acetate  (cytosol)
   Genes: MAGs_co_1157_fna6_9766_11169

3. Acetate:CoA ligase (AMP-forming), EC 6.2.1.1
   ATP + CoA + Acetate => PPi + H+ + AMP + Acetyl-CoA  (cytosol)
   Genes: MAGs_co_1157_fna10_43299_41782 or MAGs_co_1157_fna3_48278_46752

4. ATP:acetate adenylyltransferase, EC 6.2.1.1
   ATP + Acetate => PPi + Acetyl adenylate  (cytosol)
   Genes: MAGs_co_1157_fna10_43299_41782 or MAGs_co_1157_fna3_48278_46752

5. acetyl adenylate:CoA acetyltransferase, EC 6.2.1.1
   CoA + Acetyl adenylate => H+ + AMP + Acetyl-CoA  (cytosol)
   Genes: MAGs_co_1157_fna10_43299_41782 or MAGs_co_1157_fna3_48278_46752

6. 3-aminopropanal:NAD+ oxidoreductase, EC 1.2.1.5
   2 H+ + NADH + beta-Alanine <=> H2O + NAD + 3-Aminopropanal  (cytosol)
   Genes: MAGs_co_1157_fna6_9766_11169

7. Glycerol:NAD+ oxidoreductase, EC 1.1.1.21, 1.1.1.139
   NAD + Glycerol <=> H+ + NADH + D-Glyceraldehyde  (cytosol)
   Genes: MAGs_co_1157_fna35_1146_355

8. D-Glyceraldehyde:NAD+ oxidoreductase, EC 1.2.1.3, 1.1.1.70
   H2O + NAD + D-Glyceraldehyde => 2 H+ + NADH + Glycerate  (cytosol)
   Genes: MAGs_co_1157_fna6_9760_11157

9. 4-Aminobutyraldehyde:NAD+ oxidoreductase, EC 1.2.1.3, 1.1.1.70
   H2O + NADP + 4-Aminobutanal => 2 H+ + NADPH + GABA  (cytosol)
   Genes: MAGs_co_1157_fna6_9760_11157

10. 4-aminobutanal:NAD+ 1-oxidoreductase, EC 1.2.1.19, 1.5.1.35
   H2O + NAD + 4-Aminobutanal => 2 H+ + NADH + GABA  (cytosol)
   Genes: MAGs_co_1157_fna6_9766_11169

11. Indole-3-acetaldehyde:NAD+ oxidoreductase, EC 1.2.1.3, 1.1.1.70
   H2O + NAD + Indoleacetaldehyde <=> 2 H+ + NADH + Indoleacetate  (cytosol)
   Genes: MAGs_co_1157_fna6_9760_11157

12. 2-Propyn-1-al:NAD+ oxidoreductase, EC 1.2.1.3, 1.1.1.70
   H2O + NAD + 2-Propyn-1-al <=> 2 H+ + NADH + Propynoate  (cytosol)
   Genes: MAGs_co_1157_fna6_9760_11157

13. D-Glucuronolactone:NAD+ oxidoreductase, EC 1.2.1.3, 1.1.1.70
   2 H2O + NAD + Glucurone => 3 H+ + NADH + D-Glucarate  (cytosol)
   Genes: MAGs_co_1157_fna6_9760_11157

14. 4-Trimethylammoniobutanal:NAD+ 1-oxidoreductase, EC 1.2.1.3, 1.1.1.70
   H2O + NAD + 4-Trimethylammoniobutanal <=> 2 H+ + NADH + gamma-butyrobetaine  (cytosol)
   Genes: MAGs_co_1157_fna6_9760_11157

15. 3,4-Dihydroxyphenylacetaldehyde:NAD+ oxidoreductase, EC 1.2.1.29
   H2O + NAD + Protocatechuatealdehyde <=> 2 H+ + NADH + Homoprotocatechuate  (cytosol)
   Genes: MAGs_co_1157_fna1_36903_38264 or MAGs_co_1157_fna6_9766_11169

16. (S)-Methylmalonate semialdehyde:NAD+ oxidoreductase, EC 1.2.1.3, 1.1.1.70
   H2O + NAD + 3-Oxo-2-methylpropanoate <=> 2 H+ + NADH + Methylmalonate  (cytosol)
   Genes: MAGs_co_1157_fna6_9760_11157

17. Imidazole acetaldehyde:NAD+ oxidoreductase, EC 1.2.1.3, 1.1.1.70
   H2O + NAD + Imidazole acetaldehyde <=> 2 H+ + NADH + 4-Imidazoleacetate  (cytosol)
   Genes: MAGs_co_1157_fna6_9760_11157

18. 3alpha,7alpha-Dihydroxy-5beta-cholestan-26-al:NAD+ oxidoreductase, EC 1.2.1.3, 1.1.1.70
   H2O + NAD + 3alpha,7alpha-Dihydroxy-5beta-cholestan-26-al <=> 2 H+ + NADH + 3alpha,7alpha-Dihydroxy-5beta-cholestanate  (cytosol)
   Genes: MAGs_co_1157_fna6_9760_11157

19. 3,4-Dihydroxymandelaldehyde:NAD+ oxidoreductase, EC 1.2.1.5
   H2O + NAD + 3,4-Dihydroxymandelaldehyde <=> 2 H+ + NADH + Dihydroxymandelic acid  (cytosol)
   Genes: MAGs_co_1157_fna6_9766_11169

20. 3-Methoxy-4-hydroxyphenylglycolaldehyde:NAD+ oxidoreductase, EC 1.2.1.5
   H2O + NAD + 3-Methoxy-4-hydroxyphenylglycolaldehyde <=> 2 H+ + NADH + Vanillylmandelic acid  (cytosol)
   Genes: MAGs_co_1157_fna6_9766_11169

21. 5-Hydroxyindoleacetaldehyde:NAD+ oxidoreductase, EC 1.2.1.3, 1.1.1.70
   H2O + NAD + 5-Hydroxyindoleacetaldehyde <=> 2 H+ + NADH + 5-Hydroxyindoleacetate  (cytosol)
   Genes: MAGs_co_1157_fna6_9760_11157

22. N4-Acetylaminobutanal:NAD+ oxidoreductase, EC 1.2.1.3, 1.1.1.70
   H2O + NAD + N4-Acetylaminobutanal <=> 2 H+ + NADH + 4-Acetamidobutanoate  (cytosol)
   Genes: MAGs_co_1157_fna6_9760_11157

23. Chloroacetaldehyde:NAD+ oxidoreductase, EC 1.2.1.3, 1.1.1.70
   H2O + NAD + 2-Chloroethanal <=> 2 H+ + NADH + Chloroacetic acid  (cytosol)
   Genes: MAGs_co_1157_fna6_9760_11157

24. Aldehyde:NAD+ oxidoreductase, EC 1.2.1.3, 1.1.1.70
   H2O + NAD + Perillaldehyde <=> 2 H+ + NADH + Perillic acid  (cytosol)
   Genes: MAGs_co_1157_fna6_9760_11157

25. 1-octanal dehydrogenase (NAD+), EC 1.2.1.3, 1.1.1.70
   H2O + NAD + octanal <=> 2 H+ + NADH + octanoate  (cytosol)
   Genes: MAGs_co_1157_fna6_9760_11157

26. fatty aldehyde dehydrogenase, EC 1.2.1.3, 1.1.1.70
   H2O + NAD + 1-Octanal <=> 2 H+ + NADH + octanoate  (cytosol)
   Genes: MAGs_co_1157_fna6_9760_11157

27. 3-Butyn-1-al:NAD+ oxidoreductase, EC 1.2.1.3, 1.1.1.70
   H2O + NAD + 3-Butyn-1-al <=> 2 H+ + NADH + 3-Butynoate  (cytosol)
   Genes: MAGs_co_1157_fna6_9760_11157

Subsystem: ethanol degradation II